Tricarboxylic acid cycle and glyoxylate/dicarboxylate metabolism in Homo sapiens
Subsystem of HS_578T (SysBioChalmers/EnzymeConstrained_humanModels), a genome-scale metabolic model of Homo sapiens. It holds 40 reactions and 38 genes.

- H+ + oxalosuccinate -> AKG + CO2 in the cytosol. HMR_4111 (EC 1.1.1.42), encoded by IDH1 or IDH2. PMID 16489927, 9866202.
- H+ + oxalosuccinate -> AKG + CO2 in the mitochondria. HMR_4112 (EC 1.1.1.42), encoded by IDH1 or IDH2. PMID 16489927, 9866202.
- AKG + H+ + thiamin-PP -> 3-carboxy-1-hydroxypropyl-ThPP + CO2 in the mitochondria. HMR_4209 (EC 1.2.4.2), encoded by OGDH or DHTKD1. PMID 10676873, 3207422.
- 3-carboxy-1-hydroxypropyl-ThPP + lipoamide -> S-succinyldihydrolipoamide + thiamin-PP in the mitochondria. HMR_6413 (EC 1.2.4.2), encoded by OGDH or DHTKD1. PMID 10676873.
- CoA + S-succinyldihydrolipoamide <-> dihydrolipoamide + succinyl-CoA in the mitochondria. HMR_6414 (EC 2.3.1.61), encoded by DLST. PMID 8076640, 9620315.
- acetoacetate + succinyl-CoA -> acetoacetyl-CoA + succinate in the mitochondria. HMR_3787 (EC 2.8.3.5), encoded by OXCT1. PMID 8751852.
- CoA + GTP + succinate <-> GDP + Pi + succinyl-CoA in the mitochondria. HMR_4147 (EC 6.2.1.4), encoded by (SUCLG1 and SUCLG2) or (SUCLA2 and SUCLG1). PMID 2943604, 3422742, 3956747, 9765291.
- ADP + Pi + succinyl-CoA <-> ATP + CoA + succinate in the mitochondria. HMR_4152 (EC 6.2.1.5), encoded by (SUCLG1 and SUCLG2) or (SUCLA2 and SUCLG1). PMID 2943604, 3956747, 9765291.
- fumarate + ubiquinol <-> succinate + ubiquinone in the mitochondria. HMR_4652 (EC 1.3.5.1), encoded by SDHA and SDHB and SDHC and SDHD. PMID 2843227.
- FADH2 + fumarate <-> FAD + succinate in the mitochondria. HMR_8743 (EC 1.3.5.1), encoded by SDHA and SDHB and SDHC and SDHD.
- AKG + CoA + NAD+ -> CO2 + NADH + succinyl-CoA in the mitochondria. HMR_5297 (EC 1.2.4.2), encoded by DLD and OGDH and DLST. PMID 18004749, 18206986, 3207422.
- AKG + H+ + lipoamide -> CO2 + S-succinyldihydrolipoamide in the mitochondria. HMR_6411 (EC 1.2.4.2), encoded by OGDH or DHTKD1. PMID 10676873.
- H+ + oxalosuccinate -> AKG + CO2 in the peroxisome. HMR_4113 (EC 1.1.1.42), encoded by IDH1 or IDH2. PMID 16489927, 9866202.
- ATP + citrate + CoA -> acetyl-CoA + ADP + OAA + Pi in the cytosol. HMR_4149 (EC 2.3.3.8), encoded by ACLY. PMID 1371749, 7417478.
- H+ + NADH + OAA <-> malate + NAD+ in the cytosol. HMR_4139 (EC 1.1.1.37), encoded by MDH1. PMID 6625603, 7305925.
- fumarate + H2O <-> malate in the cytosol. HMR_4408 (EC 4.2.1.2), encoded by FH. PMID 7287666.
- fumarate + H2O <-> malate in the mitochondria. HMR_4410 (EC 4.2.1.2), encoded by FH. PMID 7287666.
- H+ + NADH + OAA <-> malate + NAD+ in the mitochondria. HMR_4141 (EC 1.1.1.37), encoded by MDH2. PMID 6625603, 7305925.
- citrate <-> isocitrate in the cytosol. HMR_4454 (EC 4.2.1.3), encoded by ACO1 or IREB2. PMID 15263083, 16511074.
- isocitrate + NADP+ -> AKG + CO2 + NADPH in the cytosol. HMR_0710 (EC 1.1.1.42), encoded by IDH1 or IDH2. PMID 10521434, 15173171.
- H+ + NADPH + oxalosuccinate <-> isocitrate + NADP+ in the cytosol. HMR_4585 (EC 1.1.1.42), encoded by IDH1 or IDH2. PMID 10521434, 16489927, 9866202.
- cis-aconitate + H2O <-> citrate in the mitochondria. HMR_4458 (EC 4.2.1.3), encoded by ACO2 or ACO1. PMID 15263083, 16511074.
- citrate + CoA + H+ <-> acetyl-CoA + H2O + OAA in the mitochondria. HMR_4145 (EC 2.3.3.1, 2.3.3.3), encoded by CS. PMID 12549038.
- citrate <-> isocitrate in the mitochondria. HMR_4456 (EC 4.2.1.3), encoded by ACO2 or ACO1. PMID 15263083, 16511074.
- isocitrate + NAD+ -> AKG + CO2 + NADH in the mitochondria. HMR_3957 (EC 1.1.1.41), encoded by IDH3G or IDH3B or IDH3A.
- isocitrate + NADP+ -> AKG + CO2 + NADPH in the mitochondria. HMR_3958 (EC 1.1.1.42), encoded by IDH1 or IDH2.
- H+ + NADPH + oxalosuccinate <-> isocitrate + NADP+ in the mitochondria. HMR_4586 (EC 1.1.1.42), encoded by IDH1 or IDH2. PMID 10521434, 16489927, 9866202.
- H+ + NADH + oxalosuccinate <-> isocitrate + NAD+ in the mitochondria. HMR_4588 (EC 1.1.1.42), encoded by IDH1 or IDH2. PMID 10521434, 16489927, 18484410, 9866202.
- cis-aconitate + H2O <-> isocitrate in the mitochondria. HMR_4589 (EC 4.2.1.3), encoded by ACO2 or ACO1. PMID 15263083, 16511074.
- H+ + hydroxypyruvate + NADPH -> glycerate + NADP+ in the cytosol. HMR_4465 (EC 1.1.1.79, 1.1.1.81), encoded by GRHPR. PMID 2689175, 4835376, 8120891, 9463747.
- H+ + NADPH + oxalosuccinate <-> isocitrate + NADP+ in the peroxisome. HMR_4587 (EC 1.1.1.42), encoded by IDH1 or IDH2. PMID 10521434, 16489927, 9866202.
- ATP + D-xylulose -> ADP + D-xylulose-1-phosphate + H+ in the cytosol. HMR_8772 (EC 2.7.1.3), encoded by KHK.
- D-xylulose-1-phosphate <-> DHAP + glycolaldehyde in the cytosol. HMR_8773 (EC 4.1.2.13), encoded by ALDOA or LOC112694756.
- glycolaldehyde + H2O + NAD+ -> glycolate + 2 H+ + NADH in the cytosol. HMR_8775 (EC 1.2.1.4, 1.2.1.5), encoded by ALDH3B1 or ALDH3A2 or ALDH9A1 or ALDH7A1 or ALDH1A3.
- H+ + hydroxypyruvate -> CO2 + glycolaldehyde in the mitochondria. HMR_8777, no gene assigned.
- glycolaldehyde + H2O + NAD+ -> glycolate + 2 H+ + NADH in the mitochondria. HMR_8778 (EC 1.2.1.3), encoded by ALDH3A2 or ALDH1B1 or ALDH9A1 or ALDH7A1.
- glyoxalate + H+ + NADPH -> glycolate + NADP+ in the mitochondria. HMR_8779, encoded by GRHPR.
- glyoxalate + H2O + NAD+ -> 2 H+ + NADH + oxalate in the cytosol. HMR_8780 (EC 1.1.1.27), encoded by LDHB or UEVLD.
- H+ + hydroxypyruvate + NADH -> glycerate + NAD+ in the cytosol. HMR_8782 (EC 1.1.1.79, 1.1.1.81), encoded by GRHPR.
- 3 H+ + 2 hydroxypyruvate + NADH -> NAD+ + 2 (S)-Glycerate in the cytosol. Hydroxypyruvate Reductase (NADH) (EC 1.1.1.27), encoded by (LDHB and LDHA) or LDHB or LDHA. PMID 14635115, 5635456.

Genes: IDH1, IDH2, OXCT1, IDH3G, IDH3B, IDH3A, MDH1, MDH2, CS, SUCLG1, SUCLG2, SUCLA2, ACLY, OGDH, DHTKD1, FH, ACO1, IREB2, ACO2, GRHPR, SDHA, SDHB, SDHC, SDHD, DLD, DLST, KHK, ALDOA, LOC112694756, ALDH3B1, ALDH3A2, ALDH9A1, ALDH7A1, ALDH1A3, ALDH1B1, LDHB, UEVLD, LDHA